Biosynthesis of cofactors - Lutaonella thermophila JCM 15069
KEGG pathway ltp01240
Organism: Lutaonella thermophila JCM 15069
Projected from a reference pathway through KEGG orthologs, so not all of it need apply to this organism.
Only part of this genome's gene assignments is listed here.
Class: Pathway map

[Reactions]
Uroporphyrinogen III => Coproporphyrinogen III. Uroporphyrinogen III <=> Coproporphyrinogen III + 4 CO2 (R03197, EC 4.1.1.37). Catalysed by uroporphyrinogen decarboxylase: hemE (JCM15069_04660).
Malonyl-[acp] methyl ester => 3-Ketoglutaryl-[acp] methyl ester. Malonyl-[acp] methyl ester + Malonyl-[acyl-carrier protein] <=> 3-Ketoglutaryl-[acp] methyl ester + CO2 + Acyl-carrier protein (R10115, EC 2.3.1.179). Catalysed by 3-oxoacyl-[acyl-carrier-protein] synthase II: fabF (JCM15069_06560).
Glutaryl-[acp] methyl ester => 3-Ketopimeloyl-[acp] methyl ester. Glutaryl-[acp] methyl ester + Malonyl-[acyl-carrier protein] <=> 3-Ketopimeloyl-[acp] methyl ester + CO2 + Acyl-carrier protein (R10119, EC 2.3.1.179). Catalysed by 3-oxoacyl-[acyl-carrier-protein] synthase II: fabF.
GTP => 2,5-Diamino-6-(5-phospho-D-ribosylamino)pyrimidin-4(3H)-one. GTP + 4 H2O <=> Formate + 2,5-Diamino-6-(5-phospho-D-ribosylamino)pyrimidin-4(3H)-one + 2 Orthophosphate (R00425, EC 3.5.4.25). Catalysed by 3,4-dihydroxy 2-butanone 4-phosphate synthase / GTP cyclohydrolase II: ribB (JCM15069_17750).
D-Ribulose 5-phosphate => L-3,4-Dihydroxybutan-2-one 4-phosphate. D-Ribulose 5-phosphate <=> L-3,4-Dihydroxybutan-2-one 4-phosphate + Formate (R07281, EC 4.1.99.12). Catalysed by 3,4-dihydroxy 2-butanone 4-phosphate synthase / GTP cyclohydrolase II: ribB.
Thiamin monophosphate => Thiamin diphosphate. ATP + Thiamin monophosphate <=> ADP + Thiamin diphosphate (R00617, EC 2.7.4.16). Catalysed by thiamine-monophosphate kinase: thiL (JCM15069_04920).
Pantetheine 4'-phosphate => Dephospho-CoA. ATP + Pantetheine 4'-phosphate <=> Diphosphate + Dephospho-CoA (R03035, EC 2.7.7.3). Catalysed by pantetheine-phosphate adenylyltransferase: coaD (JCM15069_00170).
Orotate + 5-Phospho-alpha-D-ribose 1-diphosphate => Orotidine 5'-phosphate. Orotidine 5'-phosphate + Diphosphate <=> Orotate + 5-Phospho-alpha-D-ribose 1-diphosphate (R01870, EC 2.4.2.10). Catalysed by orotate phosphoribosyltransferase: pyrE (JCM15069_00200).
Enzyme N6-(dihydrolipoyl)lysine <=> Enzyme N6-(lipoyl)lysine. Enzyme N6-(dihydrolipoyl)lysine + NAD+ <=> Enzyme N6-(lipoyl)lysine + NADH + H+ (R07618, EC 1.8.1.4). Catalysed by dihydrolipoyl dehydrogenase: lpdA_1 (JCM15069_13440), lpdA_2 (JCM15069_17630).
L-Methionine => S-Adenosyl-L-methionine. Orthophosphate + Diphosphate + S-Adenosyl-L-methionine <=> ATP + L-Methionine + H2O (R00177, EC 2.5.1.6). Catalysed by S-adenosylmethionine synthetase: metK (JCM15069_01440).
